Proteasome - Mycobacterium tuberculosis variant africanum
KEGG pathway maf03050
Organism: Mycobacterium tuberculosis variant africanum (Prokaryotes > Bacteria > Actinomycetota > Mycobacterium)
Genes are placed on KEGG's reference pathway by orthology. The organism may not use every step.
Class: Genetic Information Processing > Folding, sorting and degradation

[Genes]
- MAF_21270: putative ATPase [K13527]
- prcA (MAF_21210): proteasome (alpha subunit) PrcA [K03432; EC 3.4.25.1]
- prcB (MAF_21220): proteasome (beta subunit) PrcB [K03433; EC 3.4.25.1]
